Pathway: Nicotinate and nicotinamide metabolism - Wolbachia endosymbiont of Corcyra cephalonica
KEGG pathway wee00760
Organism: Wolbachia endosymbiont of Corcyra cephalonica (Prokaryotes > Bacteria > Alphaproteobacteria > Wolbachia)
The steps and any description are KEGG's general ones. This genome's genes are matched to them by orthology.
Class: Metabolism > Metabolism of cofactors and vitamins

Reactions
- Nicotinate D-ribonucleotide => Nicotinate D-ribonucleoside. Nicotinate D-ribonucleotide + H2O <=> Nicotinate D-ribonucleoside + Orthophosphate (R03346, EC 3.1.3.5). Catalysed by 5'/3'-nucleotidase: surE (LOK48_04010).
- NAD+ => NADP+. ATP + NAD+ <=> ADP + NADP+ (R00104, EC 2.7.1.23). Catalysed by NAD+ kinase: LOK48_02800.
- Nicotinamide D-ribonucleotide => Nicotinamide-beta-riboside. Nicotinamide D-ribonucleotide + H2O <=> Nicotinamide-beta-riboside + Orthophosphate (R02323, EC 3.1.3.5). Catalysed by 5'/3'-nucleotidase: surE.
